Geraniol degradation in Nostoc sp. PCC 7107
Subsystem of Nostoc_sp__PCC_7107_net_KBase_model (jackmeersman/ComputationalBiologyResearch), a genome-scale metabolic model of Nostoc sp. PCC 7107. It holds 4 reactions and 2 genes.
The model file names no subsystems; reactions are grouped by the subsystem or pathway that their identifiers have in BiGG, VMH, KEGG or MetaCyc, so a group may be only a fragment of its pathway.

1. rxn07875, EC 1.2.1.-, 1.2.1.86
   H2O + NAD + Geranial <=> NADH + 2 H+ + Geranic acid  (cytosol_0)
   Genes: kb|g.26316.CDS.7

2. rxn07876, EC 1.2.1.-
   H2O + NAD + (R)-(+)-Citronellal <=> NADH + 2 H+ + Citronellate  (cytosol_0)
   Genes: kb|g.26316.CDS.7

3. rxn07885, EC 1.2.1.-
   H2O + NAD + (S)-(-)-Citronellal <=> NADH + 2 H+ + Citronellate  (cytosol_0)
   Genes: kb|g.26316.CDS.7

4. 3-hydroxy-5-methylhex-4-enoyl-CoA:NAD+ oxidoreductase, EC 1.1.1.35
   NAD + 3-Hydroxy-5-methylhex-4-enoyl-CoA <=> NADH + H+ + 5-Methyl-3-oxo-4-hexenoyl-CoA  (cytosol_0)
   Genes: kb|g.26316.CDS.5166

Genes: kb|g.26316.CDS.7, kb|g.26316.CDS.5166